AGORA2 Escherichia coli 2867750: Sphingolipid metabolism
Organism: Escherichia coli 2867750
13 reactions and 8 genes.

1. N-Acetyl-D-galactosaminyl-(N-acetylneuraminyl)-D-galactosyl-D-glucosylceramide Hydrolase (AGAGGCERH)
   N-Acetyl-D-galactosaminyl-1,4-beta-N-acetylneuraminyl-2,3-alpha-D- galactosyl-1,4-beta-D-glucosylceramide + Water ⇌ N-acetylneuraminate + GA2  (cytosol)
   Genes: WP_001390409.1

2. (N-Acetylneuraminyl)-D-galactosyl-D-glucosylceramide hydrolase (DGALGCH)
   beta-D-Galactosyl-1,4-beta-D-glucosylceramide + N-acetylneuraminate ⇌ alpha-N-acetylneuraminosyl-(2->3)-beta-D-galactosyl-(1->4)-beta-D-glucosylceramide(1-) + Water  (cytosol)
   Genes: WP_001390409.1

3. beta-D-Galactosyl-1,4-beta-D-glucosylceramide galactohydrolase (BGBGCGH)
   beta-D-Galactosyl-1,4-beta-D-glucosylceramide + Water ⇌ D-Galactose + D-glucosyl-N-acylsphingosine  (cytosol)
   Genes: EC2867750_RS01800

4. beta-D-Galactosyl-1,4-beta-D-glucosylceramide galactohydrolase (BGSLGCGH)
   beta-D-Galactosyl-1,4-beta-D-glucosylceramide + Water ⇌ beta D-Galactose + D-glucosyl-N-acylsphingosine  (cytosol)
   Genes: EC2867750_RS01800

5. Phosphatidate Phosphatase (HMR_0767), EC 3.1.3.4
   ceramide 1-phosphate(2-) + Water → N-acylsphingosine + hydrogenphosphate  (cytosol)
   Genes: WP_001707141.1

6. Sphingomyelin Synthase (Homo Sapiens) (SMS)
   N-acylsphingosine + Phosphatidylcholine → diglyceride + sphingomyelin betaine  (cytosol)
   Genes: WP_000461657.1
   MetaNetX MNXR104453

7. Sphingomyelin Phosphodiesterase (HMR_0795), EC 3.1.4.12
   Water + sphingomyelin betaine → choline phosphate(1-) + N-acylsphingosine + proton  (cytosol)
   Genes: WP_001707401.1 or EC2867750_RS24430

8. S-Adenosyl-L-Methionine:Phosphodimethylethanolamine N-Methyltransferase (r0789), EC 2.1.1.103
   Phosphodimethylethanolamine + S-Adenosyl-L-methionine ⇌ S-Adenosyl-L-homocysteine + choline phosphate(1-)  (cytosol)
   Genes: WP_000139060.1
   KEGG R06869; MetaNetX MNXR105386

9. S-Adenosyl-L-Methionine:Methylethanolamine Phosphate N-Methyltransferase (r0788), EC 2.1.1.103
   N-methylethanolaminium phosphate(1-) + S-Adenosyl-L-methionine ⇌ Phosphodimethylethanolamine + S-Adenosyl-L-homocysteine + 2 proton  (cytosol)
   Genes: WP_000139060.1
   KEGG R06868; MetaNetX MNXR105385

10. Phosphatidate Phosphatase (HMR_0775), EC 3.1.3.4
   Water + sphingosine 1-phosphate(1-) → hydrogenphosphate + sphingosine(1+)  (cytosol)
   Genes: WP_001707141.1

11. Sialidase, Cytosol (Neu2) (NEU21)
   N-acetylneuraminosyl-D-galactosyl-N-acetyl-D-galactosaminyl-(N-acetylneuraminosyl)-D-galactosyl-D-glucosylceramide dianion + Water → N-acetylneuraminate + ganglioside GM1  (cytosol)
   Genes: WP_001390409.1

12. Serine C-Palmitoyltransferase (SERPT), EC 2.3.1.50
   proton + Palmitoyl-CoA (n-C16:0CoA) + L-serine → (2S)-1-hydroxy-3-oxooctadecan-2-aminium + Carbon dioxide + Coenzyme A  (cytosol)
   Genes: WP_001388740.1
   KEGG R01281; MetaNetX MNXR104347

13. 3-Sn-Phosphatidate Phosphohydrolase Sphingolipid Metabolism (r0787), EC 3.1.3.4
   Water + (2S,3R)-2-azaniumyl-3-hydroxyoctadecyl phosphate → hydrogenphosphate + sphinganine(1+)  (cytosol)
   Genes: WP_001707141.1

Genes: WP_001390409.1, EC2867750_RS01800, WP_001707141.1, WP_001707401.1, EC2867750_RS24430, WP_001388740.1, WP_000461657.1, WP_000139060.1